model_Cauris2020 (icakin/Candidas): Folate biosynthesis
Organism: an organism or community that the file does not name
23 reactions and 9 genes.

- 2 C00003_NAD+ + C00101_Tetrahydrofolate <-> C00504_Folate + 2 C00080_H+ + 2 C00004_NADH in the mitochondria. Tetrahydrofolate + 2 NAD+ <=> Folate + 2 NADH + 2 H+ (EC 1.5.1.3), encoded by CJI97_000874.
- C00415_Dihydrofolate + C00003_NAD+ <-> C00504_Folate + C00080_H+ + C00004_NADH in the mitochondria. Dihydrofolate + NAD+ <=> Folate + NADH + H+ (EC 1.5.1.3), encoded by CJI97_000874.
- C00003_NAD+ + C00101_Tetrahydrofolate <-> C00415_Dihydrofolate + C00080_H+ + C00004_NADH in the mitochondria. Tetrahydrofolate + NAD+ <=> Dihydrofolate + NADH + H+ (EC 1.2.1.27), no gene assigned.
- C00006_NADP+ + C00101_Tetrahydrofolate <-> C00415_Dihydrofolate + C00005_NADPH + C00080_H+ in the mitochondria. Tetrahydrofolate + NADP+ <=> Dihydrofolate + NADPH + H+ (EC 1.5.1.3), encoded by CJI97_000874.
- 2 C00006_NADP+ + C00101_Tetrahydrofolate <-> 2 C00005_NADPH + C00504_Folate + 2 C00080_H+ in the mitochondria. Tetrahydrofolate + 2 NADP+ <=> Folate + 2 NADPH + 2 H+ (EC 1.5.1.3), encoded by CJI97_000874.
- C00272_Tetrahydrobiopterin + C00006_NADP+ <-> C00005_NADPH + C00080_H+ + C02953_7,8-Dihydrobiopterin in the mitochondria. Tetrahydrobiopterin + NADP+ <=> 7,8-Dihydrobiopterin + NADPH + H+ (EC 1.5.1.3), encoded by CJI97_000874.
- C00415_Dihydrofolate + C00006_NADP+ <-> C00005_NADPH + C00504_Folate + C00080_H+ in the mitochondria. NADP+ + Dihydrofolate <=> NADPH + Folate + H+ (EC 1.5.1.3), encoded by CJI97_000874.
- C00002_ATP + C00921_Dihydropteroate + C00025_L-Glutamate -> C00008_ADP + C00415_Dihydrofolate + C00009_Orthophosphate in the mitochondria. ATP + Dihydropteroate + L-Glutamate => ADP + Orthophosphate + Dihydrofolate (EC 6.3.2.17), encoded by CJI97_005543 or CJI97_003798.
- C00251_Chorismate + C00064_L-Glutamine <-> C00025_L-Glutamate + C11355_4-Amino-4-deoxychorismate in the cytoplasmic. Chorismate + L-Glutamine <=> 4-Amino-4-deoxychorismate + L-Glutamate (EC 2.6.1.85), encoded by CJI97_005300.
- C00101_Tetrahydrofolate + C00002_ATP + C00025_L-Glutamate -> C00008_ADP + C09332_THF-L-glutamate + C00009_Orthophosphate in the cytoplasmic. ATP + Tetrahydrofolate + L-Glutamate => ADP + Orthophosphate + THF-L-glutamate (EC 6.3.2.17), encoded by CJI97_003798 or CJI97_005543.
- C00921_Dihydropteroate + C00002_ATP + C00025_L-Glutamate -> C00008_ADP + C00415_Dihydrofolate + C00009_Orthophosphate in the cytoplasmic. ATP + Dihydropteroate + L-Glutamate => ADP + Orthophosphate + Dihydrofolate (EC 6.3.2.17, 6.3.2.12), encoded by CJI97_005543 or CJI97_003798.
- C00415_Dihydrofolate + C00006_NADP+ <-> C00005_NADPH + C00080_H+ + C00504_Folate in the cytoplasmic. NADP+ + Dihydrofolate <=> NADPH + Folate + H+ (EC 1.5.1.3), encoded by CJI97_000874.
- C11355_4-Amino-4-deoxychorismate -> C00568_4-Aminobenzoate + C00022_Pyruvate in the cytoplasmic. 4-Amino-4-deoxychorismate => 4-Aminobenzoate + Pyruvate (EC 4.1.3.38), encoded by CJI97_003155.
- C00568_4-Aminobenzoate + C01300_6-(Hydroxymethyl)-7,8-dihydropterin <-> C00921_Dihydropteroate + C00001 in the cytoplasmic. 6-(Hydroxymethyl)-7,8-dihydropterin + 4-Aminobenzoate <=> Dihydropteroate + H2O (EC 2.6.1.74), no gene assigned.
- C05922_Formamidopyrimidine nucleoside triphosphate + C00001 <-> C05923_2,5-Diaminopyrimidine nucleoside triphosphate + C00058_Formate in the cytoplasmic. Formamidopyrimidine nucleoside triphosphate + H2O <=> 2,5-Diaminopyrimidine nucleoside triphosphate + Formate (EC 3.5.4.16), encoded by CJI97_004361.
- C05923_2,5-Diaminopyrimidine nucleoside triphosphate <-> C06148_2,5-Diamino-6-(5'-triphosphoryl-3',4'-trihydroxy-2'-oxopentyl)-amino-4-oxopyrimidine in the cytoplasmic. 2,5-Diaminopyrimidine nucleoside triphosphate <=> 2,5-Diamino-6-(5'-triphosphoryl-3',4'-trihydroxy-2'-oxopentyl)-amino-4-oxopyrimidine (EC 3.5.4.16), encoded by CJI97_004361.
- C06148_2,5-Diamino-6-(5'-triphosphoryl-3',4'-trihydroxy-2'-oxopentyl)-amino-4-oxopyrimidine -> C04895_7,8-Dihydroneopterin 3'-triphosphate + C00001 in the cytoplasmic. 2,5-Diamino-6-(5'-triphosphoryl-3',4'-trihydroxy-2'-oxopentyl)-amino-4-oxopyrimidine => 7,8-Dihydroneopterin 3'-triphosphate + H2O (EC 3.5.4.16), encoded by CJI97_004361.
- C00044_GTP + C00001 -> C05922_Formamidopyrimidine nucleoside triphosphate in the cytoplasmic. GTP + H2O => Formamidopyrimidine nucleoside triphosphate (EC 3.5.4.16), encoded by CJI97_004361.
- C00044_GTP + 3 C00001 -> C00058_Formate + C01304_2,5-Diamino-6-(5-phospho-D-ribosylamino)pyrimidin-4(3H)-one + C00013_Diphosphate in the cytoplasmic. GTP + 3 H2O => Formate + 2,5-Diamino-6-(5-phospho-D-ribosylamino)pyrimidin-4(3H)-one + Diphosphate (EC 3.5.4.25), encoded by CJI97_001993.
- C04895_7,8-Dihydroneopterin 3'-triphosphate + 3 C00001 -> C04874_7,8-Dihydroneopterin + 3 C00009_Orthophosphate in the cytoplasmic. 7,8-Dihydroneopterin 3'-triphosphate + 3 H2O => 7,8-Dihydroneopterin + 3 Orthophosphate (EC 3.1.3.1), encoded by CJI97_004676.
- C04874_7,8-Dihydroneopterin -> C01300_6-(Hydroxymethyl)-7,8-dihydropterin + C00266_Glycolaldehyde in the cytoplasmic. 7,8-Dihydroneopterin => Glycolaldehyde + 6-(Hydroxymethyl)-7,8-dihydropterin (EC 4.1.2.25), encoded by CJI97_001274.
- C00002_ATP + C01300_6-(Hydroxymethyl)-7,8-dihydropterin <-> C00020_AMP + C04807_6-Hydroxymethyl-7,8-dihydropterin diphosphate in the cytoplasmic. ATP + 6-(Hydroxymethyl)-7,8-dihydropterin <=> AMP + 6-Hydroxymethyl-7,8-dihydropterin diphosphate (EC 2.7.6.3), encoded by CJI97_001274.
- C00568_4-Aminobenzoate + C04807_6-Hydroxymethyl-7,8-dihydropterin diphosphate -> C00921_Dihydropteroate + C00013_Diphosphate in the cytoplasmic. 6-Hydroxymethyl-7,8-dihydropterin diphosphate + 4-Aminobenzoate => Diphosphate + Dihydropteroate (EC 2.5.1.15), encoded by CJI97_001274.